LF82 (PaulineGHG/aucomana): arsenic detoxification (yeast)
Organism: an organism or community that the file does not name
3 reactions and 3 genes.

1. Arsenate reductase
   arsenate + glutathione + a glutaredoxin dithiol + 2 H+ => a [glutaredoxin]-glutathione disulfide + arsenous acid + H2O  (cytosol)
   Genes: (LF82_0152) or (LF82_3093) or (LF82_0928)

2. RXN-21019
   arsenous acid + 3 glutathione => arsenic triglutathione + 3 H2O  (cytosol)

3. RXN-22315
   arsenous acid <=> arsenite + H+  (cytosol)

Genes: LF82_0152, LF82_3093, LF82_0928